methyl ketone biosynthesis (engineered) in an organism or community that the file does not name
Subsystem of Oscillatoria-nigro-viridis (paromita98/RECONSTRUCTION-OF-GENOME-SCALE-METABOLIC-MODEL), a genome-scale metabolic model of an organism or community that the file does not name. It holds 6 reactions.

reaction | equation | compartment | EC | gene rule | PMID
3-Hydroxypropionyl-CoA hydro-lyase | 3-Hydroxypropanoyl-CoA <=> H2O + Acrylyl-CoA | cytosol | 4.2.1.116 | - | -
acyl-CoA oxidase (octadecanoyl-CoA), peroxisomal | H+ + O2 + strcoa => H2O2 + (2E)-Octadecenoyl-CoA | cytosol | 1.3.3.6 | - | -
acyl-CoA oxidase (hexadecanoyl-CoA), peroxisomal | O2 + Palmitoyl-CoA => H2O2 + (2E)-Hexadecenoyl-CoA | cytosol | 1.3.3.6 | - | -
acyl-CoA oxidase | O2 + Myristoyl-CoA => H2O2 + (2E)-Tetradecenoyl-CoA | cytosol | 1.3.3.6 | - | -
acyl-CoA oxidase (dodecanoyl-CoA), peroxisomal | O2 + Lauroyl-CoA => H2O2 + (2E)-Dodecenoyl-CoA | cytosol | 1.3.3.6 | - | -
acyl-CoA oxidase (decanoyl-CoA), peroxisomal | O2 + Decanoyl-CoA => H2O2 + (2E)-Decenoyl-CoA | cytosol | 1.3.3.6 | - | -